Cysteine and methionine metabolism - Zymomonas mobilis subsp. mobilis NRRL B-12526
KEGG pathway zmr00270
Organism: Zymomonas mobilis subsp. mobilis NRRL B-12526 (Prokaryotes > Bacteria > Alphaproteobacteria > Zymomonas)
Projected from a reference pathway through KEGG orthologs, so not all of it need apply to this organism.
Class: Metabolism > Amino acid metabolism

Cysteine and methionine are sulfur-containing amino acids. Cysteine is synthesized from serine through different pathways in different organism groups. In bacteria and plants, cysteine is converted from serine (via acetylserine) by transfer of hydrogen sulfide. In animals, methionine-derived homocysteine is used as sulfur source and its condensation product with serine (cystathionine) is converted to cysteine. Cysteine is metabolized to pyruvate in multiple routes. Methionine is an essential amino acid, which animals cannot synthesize. In bacteria and plants, methionine is synthesized from aspartate. S-Adenosylmethionine (SAM), synthesized from methionine and ATP, is a methyl group donor in many important transfer reactions including DNA methylation for regulation of gene expression. SAM may also be used to regenerate methionine in the methionine salvage pathway.

Cysteine biosynthesis, serine => cysteine (module M00021, complete in this genome)
Step 1: L-Serine <=> O-Acetyl-L-serine. L-Serine + Acetyl-CoA <=> O-Acetyl-L-serine + CoA (R00586, EC 2.3.1.30). Catalysed by serine O-acetyltransferase: cysE (A254_01431).
Step 2: O-Acetyl-L-serine + Hydrogen sulfide => L-Cysteine. O-Acetyl-L-serine + Hydrogen sulfide <=> L-Cysteine + Acetate (R00897, EC 2.5.1.47). Catalysed by cysteine synthase: A254_00481, A254_00544.

Methionine biosynthesis, aspartate => homoserine => methionine (module M00017, partly present)
Step 1: L-Aspartate => 4-Phospho-L-aspartate. ATP + L-Aspartate <=> ADP + 4-Phospho-L-aspartate (R00480, EC 2.7.2.4). Catalysed by aspartate kinase: lysC (A254_01506).
Step 2: 4-Phospho-L-aspartate => L-Aspartate 4-semialdehyde. L-Aspartate 4-semialdehyde + Orthophosphate + NADP+ <=> 4-Phospho-L-aspartate + NADPH + H+ (R02291, EC 1.2.1.11). Catalysed by aspartate-semialdehyde dehydrogenase: asd2 (A254_01721).
Step 3: L-Aspartate 4-semialdehyde <=> L-Homoserine. L-Homoserine + NAD+ <=> L-Aspartate 4-semialdehyde + NADH + H+ (R01773, EC 1.1.1.3). Catalysed by homoserine dehydrogenase: hom (A254_00790). Alternatively: L-Homoserine + NADP+ <=> L-Aspartate 4-semialdehyde + NADPH + H+ (R01775, EC 1.1.1.3). Catalysed by homoserine dehydrogenase: hom.
Step 4: L-Homoserine <=> O-Succinyl-L-homoserine. Succinyl-CoA + L-Homoserine <=> CoA + O-Succinyl-L-homoserine (R01777, EC 2.3.1.46). Catalysed by homoserine O-acetyltransferase/O-succinyltransferase: metX (A254_01015).
Step 5: O-Succinyl-L-homoserine => L-Cystathionine. Reaction R03260. No gene is listed for this step.
Step 6: From the product of step 3: L-Homoserine => O-Phospho-L-homoserine. Reaction R01771. No gene is listed for this step.
Step 7: O-Phospho-L-homoserine => L-Cystathionine. Reaction R13363. No gene is listed for this step.
Step 8: L-Cystathionine => L-Homocysteine. L-Cystathionine + H2O <=> L-Homocysteine + Ammonia + Pyruvate (R01286, EC 4.4.1.13). Catalysed by cysteine-S-conjugate beta-lyase: metC (A254_00928).
Step 9: L-Homocysteine => L-Methionine. 5-Methyltetrahydrofolate + L-Homocysteine <=> Tetrahydrofolate + L-Methionine (R00946, EC 2.1.1.13). Catalysed by 5-methyltetrahydrofolate--homocysteine methyltransferase: A254_01420, metH (A254_01421). Alternatively: 5-Methyltetrahydropteroyltri-L-glutamate + L-Homocysteine <=> Tetrahydropteroyltri-L-glutamate + L-Methionine (R04405, EC 2.1.1.14). Catalysed by 5-methyltetrahydropteroyltriglutamate--homocysteine methyltransferase: metE (A254_00317).

Methionine degradation (module M00035, partly present)
Step 1: L-Methionine => S-Adenosyl-L-methionine. Orthophosphate + Diphosphate + S-Adenosyl-L-methionine <=> ATP + L-Methionine + H2O (R00177, EC 2.5.1.6). Catalysed by S-adenosylmethionine synthetase: metK (A254_00972).
Step 2: S-Adenosyl-L-methionine => S-Adenosyl-L-homocysteine. Reaction R04858. No gene is listed for this step.
Step 3: S-Adenosyl-L-homocysteine => L-Homocysteine. S-Adenosyl-L-homocysteine + H2O <=> Adenosine + L-Homocysteine (R00192, EC 3.13.2.1). Catalysed by adenosylhomocysteinase: ahcY (A254_01055).
Step 4: L-Serine + L-Homocysteine => L-Cystathionine. Reaction R01290. No gene is listed for this step.

Further reactions
* 5'-Methylthioadenosine => 5-Methylthio-D-ribose. 5'-Methylthioadenosine + H2O <=> Adenine + 5-Methylthio-D-ribose (R01401, EC 3.2.2.9). Catalysed by adenosylhomocysteine nucleosidase: A254_00433.
* 5'-Methylthioadenosine => S-Methyl-5-thio-D-ribose 1-phosphate. 5'-Methylthioadenosine + Orthophosphate <=> Adenine + S-Methyl-5-thio-D-ribose 1-phosphate (R01402, EC 2.4.2.28). Catalysed by purine-nucleoside/S-methyl-5'-thioadenosine phosphorylase / adenosine deaminase: yfiH (A254_01438).
* 4-Methylthio-2-oxobutanoic acid => L-Methionine. 4-Methylthio-2-oxobutanoic acid + L-Glutamate <=> L-Methionine + 2-Oxoglutarate (R07396, EC 2.6.1.57). Catalysed by aromatic-amino-acid transaminase: tyrB (A254_00374).
* S-Adenosyl-L-homocysteine => S-Ribosyl-L-homocysteine. S-Adenosyl-L-homocysteine + H2O <=> S-Ribosyl-L-homocysteine + Adenine (R00194, EC 3.2.2.9). Catalysed by adenosylhomocysteine nucleosidase: A254_00433.
* L-Homoserine => O-Acetyl-L-homoserine. Acetyl-CoA + L-Homoserine <=> CoA + O-Acetyl-L-homoserine (R01776, EC 2.3.1.31). Catalysed by homoserine O-acetyltransferase/O-succinyltransferase: metX.
* 2-Oxobutanoate <=> (S)-2-Aminobutanoate. (S)-2-Aminobutanoate + 2-Oxoglutarate <=> 2-Oxobutanoate + L-Glutamate (R10991, EC 2.6.1.42). Catalysed by branched-chain amino acid aminotransferase: pabC (A254_01114), ilvE (A254_00398).
* (S)-2-Aminobutanoate => gamma-L-Glutamyl-L-2-aminobutyrate. ATP + L-Glutamate + (S)-2-Aminobutanoate <=> ADP + Orthophosphate + gamma-L-Glutamyl-L-2-aminobutyrate (R10993, EC 6.3.2.2). Catalysed by glutamate---cysteine ligase: gshA (A254_01600).
* gamma-L-Glutamyl-L-2-aminobutyrate => Ophthalmate. ATP + gamma-L-Glutamyl-L-2-aminobutyrate + Glycine <=> ADP + Orthophosphate + Ophthalmate (R10994, EC 6.3.2.3). Catalysed by glutathione synthase: gshB (A254_01256).
* O-Succinyl-L-homoserine => L-Homocysteine. O-Succinyl-L-homoserine + Hydrogen sulfide <=> L-Homocysteine + Succinate (R01288, EC 2.5.1.-). Catalysed by O-succinylhomoserine sulfhydrylase: metZ (A254_00609).
* L-Cysteine <=> Pyruvate. L-Cysteine + H2O <=> Hydrogen sulfide + Pyruvate + Ammonia (R00782, EC 4.4.1.13). Catalysed by cysteine-S-conjugate beta-lyase: metC.
* 3-Sulfino-L-alanine <=> L-Alanine + Sulfur dioxide (R00863, EC 4.1.1.12). Catalysed by aspartate 4-decarboxylase: A254_01478.
* 3-Sulfino-L-alanine => 3-Sulfinylpyruvate. 3-Sulfino-L-alanine + 2-Oxoglutarate <=> 3-Sulfinylpyruvate + L-Glutamate (R02619, EC 2.6.1.1). Catalysed by aspartate aminotransferase: A254_00919.
* L-Cysteine <=> Mercaptopyruvate. L-Cysteine + 2-Oxoglutarate <=> Mercaptopyruvate + Glutamate (R00896, EC 2.6.1.1). Catalysed by aspartate aminotransferase: A254_00919.
* L-Cysteate <=> 3-Sulfopyruvate. L-Cysteate + 2-Oxoglutarate <=> 3-Sulfopyruvate + L-Glutamate (R02433, EC 2.6.1.1). Catalysed by aspartate aminotransferase: A254_00919.
* L-Cysteate => HSO3- + Pyruvate. L-Cysteate + H2O <=> Pyruvate + HSO3- + Ammonia (R07634, EC 4.4.1.25). Catalysed by L-cysteate sulfo-lyase: dcyD (A254_01785).
* L-Cystine => Thiocysteine. L-Cystine + H2O <=> Pyruvate + Ammonia + Thiocysteine (R02408, EC 4.4.1.13). Catalysed by cysteine-S-conjugate beta-lyase: metC.
* L-Serine => Dehydroalanine. L-Serine <=> Dehydroalanine + H2O (R00590, EC 4.3.1.17). Catalysed by L-serine dehydratase: sdaB (A254_01048).
* O-Phospho-L-serine <=> 3-Phosphonooxypyruvate. O-Phospho-L-serine + 2-Oxoglutarate <=> 3-Phosphonooxypyruvate + L-Glutamate (R04173, EC 2.6.1.52). Catalysed by phosphoserine aminotransferase: serC (A254_01476).
* 3-Phosphonooxypyruvate <=> 3-Phospho-D-glycerate. 3-Phospho-D-glycerate + NAD+ <=> 3-Phosphonooxypyruvate + NADH + H+ (R01513, EC 1.1.1.95). Catalysed by D-3-phosphoglycerate dehydrogenase / 2-oxoglutarate reductase: serA (A254_01475).
* O-Phospho-L-serine => L-Cysteine. O-Phospho-L-serine + Hydrogen sulfide <=> L-Cysteine + Orthophosphate (R07274, EC 2.5.1.47). Catalysed by cysteine synthase: A254_00481, A254_00544.
* L-Methionine S-oxide => L-Methionine. L-Methionine + Thioredoxin disulfide + H2O <=> L-Methionine S-oxide + Thioredoxin (R02025, EC 1.8.4.14). Catalysed by L-methionine (R)-S-oxide reductase: msrC (A254_00766).
* D-Cysteate + H2O <=> Pyruvate + HSO3- + Ammonia (R13759). Catalysed by L-cysteate sulfo-lyase: dcyD.

Compounds on the reference map, across all species
S-Adenosyl-L-methionine; S-Adenosyl-L-homocysteine; Pyruvate; L-Alanine; L-Aspartate; Glutathione; Sulfate; L-Serine; L-Methionine; Sulfite; L-Cysteine; 2-Oxobutanoate; L-Homocysteine; 5'-Methylthioadenosine; 3-Phospho-D-glycerate; L-Homoserine; Hydrogen sulfide; Methanethiol; L-Aspartate 4-semialdehyde; L-Cystine; L-Cysteate; 3-Sulfino-L-alanine; D-Cysteine; Mercaptopyruvate; O-Acetyl-L-serine; O-Phospho-L-serine; O-Acetyl-L-homoserine; O-Succinyl-L-homoserine; S-Adenosylmethioninamine; 4-Methylthio-2-oxobutanoic acid; 1-Aminocyclopropane-1-carboxylate; L-Homocystine; Thiocysteine; Dehydroalanine; L-Cystathionine; (S)-2-Aminobutanoate; L-Methionine S-oxide; 4-Phospho-L-aspartate; 5-Methylthio-D-ribose; N-Formylmethionine; 3-Phosphonooxypyruvate; S-Inosyl-L-homocysteine; S-Ribosyl-L-homocysteine; S-Methyl-5-thio-D-ribose 1-phosphate; S-Methyl-5-thio-D-ribulose 1-phosphate; Nicotianamine; Aminoacyl-L-methionine; S-Glutathionyl-L-cysteine; 3-Sulfinylpyruvate; 3-Sulfopyruvate; 3-Mercaptolactate; S-Sulfo-L-cysteine; Ethylene; 3-(Methylthio)propanoate; Sulfur dioxide; 1-Deoxy-D-xylulose 5-phosphate; HSO3-; (S)-3-Sulfolactate; (2R)-3-Sulfolactate; 1,2-Dihydroxy-5-(methylthio)pent-1-en-3-one; 2,3-Diketo-5-methylthiopentyl-1-phosphate; 2-Hydroxy-3-keto-5-methylthiopentenyl-1-phosphate; N-Acyl-L-homoserine lactone; 5'-S-Methyl-5'-thioinosine; gamma-L-Glutamyl-L-2-aminobutyrate; Ophthalmate; S-Methyl-1-thio-D-xylulose 5-phosphate

Modules complete in this genome
* Cysteine biosynthesis, serine => cysteine (M00021)

Related pathways
* Glycolysis / Gluconeogenesis; Alanine, aspartate and glutamate metabolism; Glycine, serine and threonine metabolism; Valine, leucine and isoleucine biosynthesis; Glutathione metabolism; Pyruvate metabolism; Propanoate metabolism; Pantothenate and CoA biosynthesis; Terpenoid backbone biosynthesis; Sulfur metabolism
